Cardiolipin Biosynthesis CL(16:1(9Z)/20:5(5Z,8Z,11Z,14Z,17Z)/20:4(5Z,8Z,11Z,14Z)/22:6(4Z,7Z,10Z,13Z,16Z,19Z)) (SMP0211289)

Organism: Homo sapiens
Category: Metabolite Pathway / Metabolic

Summary
Cardiolipin (CL) is an important component of the inner mitochondrial membrane where it constitutes about 20% of the total lipid composition. It is essential for the optimal function of numerous enzymes that are involved in mitochondrial energy metabolism (Wikipedia). Cardiolipin biosynthesis occurs mainly in the mitochondria, but there also exists an alternative synthesis route for CDP-diacylglycerol that takes place in the endoplasmic reticulum. This second route may supplement this pathway. All membrane-localized enzymes are coloured dark green in the image. First, dihydroxyacetone phosphate (or glycerone phosphate) from glycolysis is used by the cytosolic enzyme glycerol-3-phosphate dehydrogenase [NAD(+)] to synthesize sn-glycerol 3-phosphate. Second, the mitochondrial outer membrane enzyme glycerol-3-phosphate acyltransferase esterifies an acyl-group to the sn-1 position of sn-glycerol 3-phosphate to form 1-acyl-sn-glycerol 3-phosphate (lysophosphatidic acid or LPA). Third, the enzyme 1-acyl-sn-glycerol-3-phosphate acyltransferase converts LPA into phosphatidic acid (PA or 1,2-diacyl-sn-glycerol 3-phosphate) by esterifying an acyl-group to the sn-2 position of the glycerol backbone. PA is then transferred to the inner mitochondrial membrane to continue cardiolipin synthesis. Fourth, magnesium-dependent phosphatidate cytidylyltransferase catalyzes the conversion of PA into CDP-diacylglycerol. Fifth, CDP-diacylglycerol--glycerol-3-phosphate 3-phosphatidyltransferase synthesizes phosphatidylglycerophosphate (PGP). Sixth, phosphatidylglycerophosphatase and protein-tyrosine phosphatase dephosphorylates PGP to form phosphatidylglycerol (PG). Last, cardiolipin synthase catalyzes the synthesis of cardiolipin by transferring a phosphatidyl group from a second CDP-diacylglycerol to PG. It requires a divalent metal cation cofactor.

Reactions among these elements
1. Dihydroxyacetone phosphate + NADH => Glycerol 3-phosphate + NAD; catalyst: Glycerol-3-phosphate dehydrogenase [NAD(+)], cytoplasmic (GPD1)
2. CDP-DG(16:1(9Z)/20:5(5Z,8Z,11Z,14Z,17Z)) + Glycerol 3-phosphate => PGP(16:1(9Z)/20:5(5Z,8Z,11Z,14Z,17Z)) + Cytidine monophosphate; catalyst: CDP-diacylglycerol--glycerol-3-phosphate 3-phosphatidyltransferase, mitochondrial
3. LysoPA(16:1(9Z)/0:0) + Eicosapentaenoyl-CoA => Coenzyme A + PA(16:1(9Z)/20:5(5Z,8Z,11Z,14Z,17Z)); catalyst: 1-Acyl-sn-glycerol-3-phosphate acyltransferase epsilon

Proteins
Glycerol-3-phosphate dehydrogenase [NAD(+)], cytoplasmic (GPD1, P21695); 1-Acyl-sn-glycerol-3-phosphate acyltransferase epsilon (AGPAT5, Q9NUQ2); Phosphatidate cytidylyltransferase 2 (CDS2, O95674); CDP-diacylglycerol--glycerol-3-phosphate 3-phosphatidyltransferase, mitochondrial (PGS1, Q32NB8); Phosphatidylglycerophosphatase and protein-tyrosine phosphatase 1 (PTPMT1, Q8WUK0); Cardiolipin synthase (CRLS1, Q9UJA2); Glycerol-3-phosphate acyltransferase

Genes in the diagram
GPAM

Metabolites
CDP-DG(16:1(9Z)/20:5(5Z,8Z,11Z,14Z,17Z)); CDP-DG(20:4(5Z,8Z,11Z,14Z)/22:6(4Z,7Z,10Z,13Z,16Z,19Z)); Coenzyme A; Cytidine monophosphate; Cytidine triphosphate; Dihydroxyacetone phosphate; Eicosapentaenoyl-CoA; Glycerol 3-phosphate; Hydrogen Ion; LysoPA(16:1(9Z)/0:0); NAD; NADH; PA(16:1(9Z)/20:5(5Z,8Z,11Z,14Z,17Z)); PG(16:0/16:0); PGP(16:1(9Z)/20:5(5Z,8Z,11Z,14Z,17Z)); Phosphate; Pyrophosphate; Water

References
PMID 16678169, PMID 21173190, PMID 22409430, PMID 16460752, PMID 24549054, PMID 7772607, PMID 14702039, PMID 17974005